Vitamin B6 metabolism in Streptococcus suis (strain JS14)
Subsystem of Path2Models BMID000000142528, a genome-scale metabolic model of Streptococcus suis (strain JS14). It holds 8 reactions and 4 genes.
The model assigns no subsystems; reactions are grouped by the KEGG pathway of their KEGG reaction, so a group may be only a fragment of its pathway. Arrows are two-way because the pipeline did not curate directions.

1. ATP:pyridoxal 5'-phosphotransferase, EC 2.7.1.35
   H(+) + pyridoxamine 5'-phosphate(1-) + ADP <=> ATP + pyridoxaminium(1+)  (intracellular)
   Genes: SSUJS14_0297 or SSUJS14_1547

2. pyridoxamine-5'-phosphate phosphohydrolase, EC 3.1.3.74
   H2O + pyridoxamine 5'-phosphate(1-) <=> pyridoxaminium(1+) + phosphate  (intracellular)
   Genes: SSUJS14_0297 or SSUJS14_1547

3. ATP:pyridoxine 5'-phosphotransferase, EC 2.7.1.-, 2.7.1.35
   H(+) + pyridoxine 5'-phosphate(2-) + ADP <=> ATP + pyridoxine  (intracellular)
   Genes: SSUJS14_0297 or SSUJS14_1547

4. pyridoxine-5'-phosphate phosphohydrolase, EC 3.1.3.74
   H2O + pyridoxine 5'-phosphate(2-) <=> pyridoxine + phosphate  (intracellular)
   Genes: SSUJS14_0297 or SSUJS14_1547

5. O-Phospho-4-hydroxy-L-threonine phospho-lyase (adding water), EC 4.2.3.1
   H2O + 4-(phosphonooxy)-L-threonine <=> 4-hydroxy-L-threonine + phosphate  (intracellular)
   Genes: SSUJS14_0268

6. O-Phospho-4-hydroxy-L-threonine:2-oxoglutarate aminotransferase, EC 2.6.1.52
   2-oxoglutarate + 4-(phosphonooxy)-L-threonine <=> (R)-3-hydroxy-2-oxo-4-(phosphonatoooxy)butanoate + L-glutamate  (intracellular)
   Genes: SSUJS14_0754

7. ATP:pyridoxal 5'-phosphotransferase, EC 2.7.1.35
   H(+) + pyridoxal 5'-phosphate + ADP <=> ATP + pyridoxal  (intracellular)
   Genes: SSUJS14_0297 or SSUJS14_1547

8. pyridoxal-5'-phosphate phosphohydrolase, EC 3.1.3.74
   pyridoxal + phosphate <=> pyridoxal 5'-phosphate + H2O  (intracellular)
   Genes: SSUJS14_0297 or SSUJS14_1547